A KEGG organism pathway
Organism: Sedimentibacter sp. MB35-C1 (Prokaryotes > Bacteria > other Bacillota > Sedimentibacter)
The steps and any description are KEGG's general ones. This genome's genes are matched to them by orthology.
Only part of this genome's gene assignments is listed here.

Genes
  RBQ61_03025: ABC transporter substrate-binding protein [K01999]
  RBQ61_14965: hypothetical protein [K02053]
  secA (RBQ61_07600): preprotein translocase subunit SecA [K03070; EC 7.4.2.8]
  secE (RBQ61_13725): preprotein translocase subunit SecE [K03073]
  secG (RBQ61_12115): preprotein translocase subunit SecG [K03075]
  secY (RBQ61_13550): preprotein translocase subunit SecY [K03076]
  ffh (RBQ61_11735): signal recognition particle subunit SRP54 [K03106; EC 3.6.5.4]
  ftsY (RBQ61_11745): fused signal recognition particle receptor [K03110]
  yajC (RBQ61_09210): preprotein translocase subunit YajC [K03210]
  hfq (RBQ61_11165): host factor-I protein [K03666]
  spo0A (RBQ61_11400): two-component system, response regulator, stage 0 sporulation protein A [K07699]
  RBQ61_01990: accessory gene regulator B family protein [K07813]
  ribD (RBQ61_02910): diaminohydroxyphosphoribosylaminopyrimidine deaminase / 5-amino-6-(5-phosphoribosylamino)uracil reductase [K11752; EC 3.5.4.26, 1.1.1.193]
  RBQ61_03210: ABC transporter ATP-binding protein [K15583]
  RBQ61_09095: ABC transporter ATP-binding protein [K15583]

Name of this pathway: Quorum sensing - Sedimentibacter sp. MB35-C1
KEGG pathway sedm02024
Class: Cellular Processes > Cellular community - prokaryotes
